Bacteroides sp. 20_3 (cgj-tang/MAMBO_MCMC_run): Exchange/demand reaction
Organism: Bacteroides sp.
9 reactions and 113 genes.
The model file names no subsystems; reactions are grouped by the subsystem or pathway that their identifiers have in BiGG, VMH, KEGG or MetaCyc, so a group may be only a fragment of its pathway.

reaction | equation | compartment | EC | gene rule | PMID
DM_atp_c_: DM atp(c) | ATP + H2O -> ADP + H+ + phosphate | cytosol | - | - | -
dreplication: DNA replication | -> DNA replication | cytosol | - | 0000000.0.peg.1171 [g739] or (0000000.0.peg.1365 [g740] and 0000000.0.peg.1502 [g741] and 0000000.0.peg.4103 [g742]) or 0000000.0.peg.1729 [g743] or 0000000.0.peg.1788 [g744] or (0000000.0.peg.1937 [g745] and 0000000.0.peg.3964 [g746]) or 0000000.0.peg.2004 [g747] or 0000000.0.peg.218 [g748] or 0000000.0.peg.2468 [g749] or 0000000.0.peg.2644 [g750] or 0000000.0.peg.2669 [g751] or 0000000.0.peg.2888 [g752] or 0000000.0.peg.2993 [g753] or 0000000.0.peg.3098 [g754] or 0000000.0.peg.3831 [g755] or 0000000.0.peg.3866 [g756] or 0000000.0.peg.4015 [g757] or (0000000.0.peg.403 [g758] and 0000000.0.peg.4290 [g759]) or 0000000.0.peg.4071 [g760] or (0000000.0.peg.4087 [g761] and 0000000.0.peg.4815 [g762] and 0000000.0.peg.4922 [g763]) or 0000000.0.peg.4403 [g764] or 0000000.0.peg.4784 [g765] or 0000000.0.peg.4915 [g766] or 0000000.0.peg.536 [g767] or 0000000.0.peg.621 [g768] or 0000000.0.peg.667 [g769] | -
pbiosynthesis: Protein biosynthesis | -> Protein biosynthesis | cytosol | - | 0000000.0.peg.1037 [g770] and 0000000.0.peg.1066 [g771] and 0000000.0.peg.1247 [g772] and 0000000.0.peg.1248 [g773] and 0000000.0.peg.1360 [g774] and 0000000.0.peg.1361 [g775] and 0000000.0.peg.1362 [g776] and 0000000.0.peg.1542 [g777] and 0000000.0.peg.1583 [g778] and 0000000.0.peg.1891 [g779] and 0000000.0.peg.2299 [g780] and 0000000.0.peg.2302 [g781] and 0000000.0.peg.2536 [g782] and 0000000.0.peg.2831 [g783] and 0000000.0.peg.2930 [g784] and 0000000.0.peg.3100 [g785] and 0000000.0.peg.3101 [g786] and 0000000.0.peg.3127 [g787] and 0000000.0.peg.3128 [g788] and 0000000.0.peg.3130 [g789] and 0000000.0.peg.3337 [g790] and 0000000.0.peg.3505 [g791] and 0000000.0.peg.3573 [g792] and 0000000.0.peg.3669 [g793] and 0000000.0.peg.41 [g794] and 0000000.0.peg.4245 [g795] and 0000000.0.peg.4379 [g796] and 0000000.0.peg.4380 [g797] and 0000000.0.peg.4381 [g798] and 0000000.0.peg.4389 [g799] and 0000000.0.peg.4400 [g354] and 0000000.0.peg.4446 [g800] and 0000000.0.peg.4464 [g801] and 0000000.0.peg.4466 [g802] and 0000000.0.peg.4467 [g803] and 0000000.0.peg.4468 [g804] and 0000000.0.peg.4469 [g805] and 0000000.0.peg.4473 [g806] and 0000000.0.peg.4474 [g807] and 0000000.0.peg.4475 [g808] and 0000000.0.peg.4476 [g809] and 0000000.0.peg.4477 [g810] and 0000000.0.peg.4478 [g811] and 0000000.0.peg.4479 [g812] and 0000000.0.peg.4480 [g813] and 0000000.0.peg.4481 [g814] and 0000000.0.peg.4482 [g815] and 0000000.0.peg.4483 [g816] and 0000000.0.peg.4484 [g817] and 0000000.0.peg.4486 [g818] and 0000000.0.peg.4487 [g819] and 0000000.0.peg.4488 [g820] and 0000000.0.peg.4489 [g821] and 0000000.0.peg.4490 [g822] and 0000000.0.peg.4491 [g823] and 0000000.0.peg.4492 [g824] and 0000000.0.peg.4493 [g825] and 0000000.0.peg.4494 [g826] and 0000000.0.peg.4496 [g827] and 0000000.0.peg.4497 [g828] and 0000000.0.peg.4562 [g829] and 0000000.0.peg.4709 [g830] and 0000000.0.peg.4736 [g831] and 0000000.0.peg.499 [g832] and 0000000.0.peg.540 [g833] and 0000000.0.peg.541 [g834] and 0000000.0.peg.542 [g835] and 0000000.0.peg.622 [g836] and 0000000.0.peg.669 [g837] and 0000000.0.peg.823 [g838] and 0000000.0.peg.877 [g839] and 0000000.0.peg.887 [g840] | -
rtranscription: RNA transcription | -> RNA transcription | cytosol | - | 0000000.0.peg.1300 [g848] and 0000000.0.peg.2535 [g849] and 0000000.0.peg.2791 [g850] and 0000000.0.peg.38 [g851] and 0000000.0.peg.3933 [g852] and 0000000.0.peg.4377 [g853] and 0000000.0.peg.4378 [g854] and 0000000.0.peg.4465 [g855] and 0000000.0.peg.4775 [g856] and 0000000.0.peg.603 [g857] | -
Boundary reactions, cytosol, leaves the system: Protoheme.
Boundary reactions, extracellular, leaves the system: Arabinotriose; Isocaproate; Isovalerate, 3-Methylbutanoate; Lead.

Genes: 0000000.0.peg.1171, 0000000.0.peg.1365, 0000000.0.peg.1502, 0000000.0.peg.4103, 0000000.0.peg.1729, 0000000.0.peg.1788, 0000000.0.peg.1937, 0000000.0.peg.3964, 0000000.0.peg.2004, 0000000.0.peg.218, 0000000.0.peg.2468, 0000000.0.peg.2644, 0000000.0.peg.2669, 0000000.0.peg.2888, 0000000.0.peg.2993, 0000000.0.peg.3098, 0000000.0.peg.3831, 0000000.0.peg.3866, 0000000.0.peg.4015, 0000000.0.peg.403, 0000000.0.peg.4290, 0000000.0.peg.4071, 0000000.0.peg.4087, 0000000.0.peg.4815, 0000000.0.peg.4922, 0000000.0.peg.4403, 0000000.0.peg.4784, 0000000.0.peg.4915, 0000000.0.peg.536, 0000000.0.peg.621, 0000000.0.peg.667, 0000000.0.peg.1037, 0000000.0.peg.1066, 0000000.0.peg.1247, 0000000.0.peg.1248, 0000000.0.peg.1360, 0000000.0.peg.1361, 0000000.0.peg.1362, 0000000.0.peg.1542, 0000000.0.peg.1583, 0000000.0.peg.1891, 0000000.0.peg.2299, 0000000.0.peg.2302, 0000000.0.peg.2536, 0000000.0.peg.2831, 0000000.0.peg.2930, 0000000.0.peg.3100, 0000000.0.peg.3101, 0000000.0.peg.3127, 0000000.0.peg.3128, 0000000.0.peg.3130, 0000000.0.peg.3337, 0000000.0.peg.3505, 0000000.0.peg.3573, 0000000.0.peg.3669, 0000000.0.peg.41, 0000000.0.peg.4245, 0000000.0.peg.4379, 0000000.0.peg.4380, 0000000.0.peg.4381, 0000000.0.peg.4389, 0000000.0.peg.4400, 0000000.0.peg.4446, 0000000.0.peg.4464, 0000000.0.peg.4466, 0000000.0.peg.4467, 0000000.0.peg.4468, 0000000.0.peg.4469, 0000000.0.peg.4473, 0000000.0.peg.4474, 0000000.0.peg.4475, 0000000.0.peg.4476, 0000000.0.peg.4477, 0000000.0.peg.4478, 0000000.0.peg.4479, 0000000.0.peg.4480, 0000000.0.peg.4481, 0000000.0.peg.4482, 0000000.0.peg.4483, 0000000.0.peg.4484, 0000000.0.peg.4486, 0000000.0.peg.4487, 0000000.0.peg.4488, 0000000.0.peg.4489, 0000000.0.peg.4490, 0000000.0.peg.4491, 0000000.0.peg.4492, 0000000.0.peg.4493, 0000000.0.peg.4494, 0000000.0.peg.4496, 0000000.0.peg.4497, 0000000.0.peg.4562, 0000000.0.peg.4709, 0000000.0.peg.4736, 0000000.0.peg.499, 0000000.0.peg.540, 0000000.0.peg.541, 0000000.0.peg.542, 0000000.0.peg.622, 0000000.0.peg.669, 0000000.0.peg.823, 0000000.0.peg.877, 0000000.0.peg.887, 0000000.0.peg.1300, 0000000.0.peg.2535, 0000000.0.peg.2791, 0000000.0.peg.38, 0000000.0.peg.3933, 0000000.0.peg.4377, 0000000.0.peg.4378, 0000000.0.peg.4465, 0000000.0.peg.4775, 0000000.0.peg.603